Arachidonic acid metabolism in Homo sapiens
Subsystem of 121114_Recon2betaRecon (opencobra/cobratoolbox), a genome-scale metabolic model of Homo sapiens. It holds 73 reactions and 47 genes.

reaction | equation | compartment | EC | gene rule | PMID
RE1952C: RE1952 | H2O + 5(S),6(S)-epoxy-15(R)-hydroxyeicosatetraenoate ⇌ 15-epi-lipoxin A4 | cytosol | 3.3.2.9 | EPHX2 | 11323741, 9870464
RE1952X: RE1952 | H2O + 5(S),6(S)-epoxy-15(R)-hydroxyeicosatetraenoate ⇌ 15-epi-lipoxin A4 | peroxisome | 3.3.2.9 | EPHX2 | 11323741, 9870464
RE1954C: RE1954 | H+ + NADPH + 15-oxo-lipoxin A4 ⇌ NADP+ + 13,14-dihydro-15-oxo-lipoxin A4 | cytosol | - | - | 10837478
RE1956C: RE1956 | H2O + 5(S),6(S)-epoxy-15(R)-hydroxyeicosatetraenoate ⇌ 15-epi-lipoxin B4 | cytosol | 3.3.2.9 | EPHX2 | 11323741, 9870464
RE1956X: RE1956 | H2O + 5(S),6(S)-epoxy-15(R)-hydroxyeicosatetraenoate ⇌ 15-epi-lipoxin B4 | peroxisome | 3.3.2.9 | EPHX2 | 11323741, 9870464
RE2048N: RE2048 | dioxygen + 15(R)-Hydroxy-(5Z,8Z,11Z,13E)-eicosatetraenoate → H2O + 5(S),6(S)-epoxy-15(R)-hydroxyeicosatetraenoate | nucleus | 1.13.11.34 | ALOX5 | 11323741, 9870464
RE2048R: RE2048 | O2 + 15(R)-Hydroxy-(5Z,8Z,11Z,13E)-eicosatetraenoate → H2O + 5(S),6(S)-epoxy-15(R)-hydroxyeicosatetraenoate | endoplasmic reticulum | 1.13.11.34 | - | 11323741, 9870464
RE1952R: RE1952 | H2O + 5(S),6(S)-epoxy-15(R)-hydroxyeicosatetraenoate ⇌ 15-epi-lipoxin A4 | endoplasmic reticulum | 3.3.2.9 | EPHX1 | 11323741, 9870464
RE1956R: RE1956 | H2O + 5(S),6(S)-epoxy-15(R)-hydroxyeicosatetraenoate ⇌ 15-epi-lipoxin B4 | endoplasmic reticulum | 3.3.2.9 | EPHX1 | 11323741, 9870464
RE2563C: RE2563 | H2O + 2-Arachidonoylglycerol ⇌ H+ + arachidonate + Glycerol | cytosol | - | - | 11585048, 12023533
RE3286C: RE3286 | O2 + arachidonate + FADH2(2-) → H2O + FAD + 5,6-EET | cytosol | 1.14.14.1 | - | 8651708
RE3287C: RE3287 | O2 + arachidonate + FADH2(2-) → H2O + FAD + 11,12-EET | cytosol | 1.14.14.1 | - | 8651708
RE3288C: RE3288 | O2 + arachidonate + FADH2(2-) → H2O + FAD + 8,9-EET | cytosol | 1.14.14.1 | - | 8651708
RE3289C: RE3289 | O2 + arachidonate + FADH2(2-) → H2O + FAD + 14,15-EET | cytosol | 1.14.14.1 | - | 8651708
RE3033C: RE3033 | O2 + 15(S)-HPETE(1-) → Hydrogen peroxide + 5(S),6(S)-epoxy-15(S)-hydroxy-7E,9E,11Z,13E-eicosatetraenoic acid anion | cytosol | 1.13.11.34 | - | 11323741, 9870464
RE3038C: RE3038 | H2O + 5(S),6(S)-epoxy-15(S)-hydroxy-7E,9E,11Z,13E-eicosatetraenoic acid anion ⇌ Lipoxin B4 | cytosol | 3.3.2.9 | EPHX2 | 11323741, 9870464
RE3040C: RE3040 | H2O + 5(S),6(S)-epoxy-15(S)-hydroxy-7E,9E,11Z,13E-eicosatetraenoic acid anion ⇌ Lipoxin A4 | cytosol | 3.3.2.9 | EPHX2 | 11323741, 9870464
RE3033N: RE3033 | dioxygen + 15(S)-HPETE(1-) → hydrogen peroxide + 5(S),6(S)-epoxy-15(S)-hydroxy-7E,9E,11Z,13E-eicosatetraenoic acid anion | nucleus | 1.13.11.34 | ALOX5 | 11323741, 9870464
RE3038N: RE3038 | H2O + 5(S),6(S)-epoxy-15(S)-hydroxy-7E,9E,11Z,13E-eicosatetraenoic acid anion ⇌ Lipoxin B4 | nucleus | 3.3.2.9 | - | 11323741, 9870464
RE3033R: RE3033 | O2 + 15(S)-HPETE(1-) → 5(S),6(S)-epoxy-15(S)-hydroxy-7E,9E,11Z,13E-eicosatetraenoic acid anion + hydrogen peroxide | endoplasmic reticulum | 1.13.11.34 | - | 11323741, 9870464
RE3038R: RE3038 | H2O + 5(S),6(S)-epoxy-15(S)-hydroxy-7E,9E,11Z,13E-eicosatetraenoic acid anion ⇌ Lipoxin B4 | endoplasmic reticulum | 3.3.2.9 | EPHX1 | 11323741, 9870464
RE3040R: RE3040 | H2O + 5(S),6(S)-epoxy-15(S)-hydroxy-7E,9E,11Z,13E-eicosatetraenoic acid anion ⇌ Lipoxin A4 | endoplasmic reticulum | 3.3.2.9 | EPHX1 | 11323741, 9870464
RE3036C: RE3036 | 15(S)-HPETE(1-) ⇌ 14,15-DiHETE | cytosol | 1.13.11.31 | ALOX12 | 10224163
RE3044C: RE3044 | O2 + 2 14,15-DiHETE → 2 Lipoxin B4 | cytosol | 1.13.11.34 | - | 11323741, 9870464
RE3036N: RE3036 | 15(S)-HPETE(1-) ⇌ 14,15-DiHETE | nucleus | 1.13.11.31 | - | 10224163
RE3044N: RE3044 | dioxygen + 2 14,15-DiHETE → 2 Lipoxin B4 | nucleus | 1.13.11.34 | ALOX5 | 11323741, 9870464
RE3038X: RE3038 | H2O + 5(S),6(S)-epoxy-15(S)-hydroxy-7E,9E,11Z,13E-eicosatetraenoic acid anion ⇌ Lipoxin B4 | peroxisome | 3.3.2.9 | EPHX2 | 11323741, 9870464
RE3040X: RE3040 | H2O + 5(S),6(S)-epoxy-15(S)-hydroxy-7E,9E,11Z,13E-eicosatetraenoic acid anion ⇌ Lipoxin A4 | peroxisome | 3.3.2.9 | EPHX2 | 11323741, 9870464
RE3041C: RE3041 | O2 + H+ + NADPH + leukotriene A4(1-) → H2O + NADP+ + 5(S),6(S)-epoxy-15(S)-hydroxy-7E,9E,11Z,13E-eicosatetraenoic acid anion | cytosol | 1.13.11.34 | ALOX12 | 10224163, 11323741, 9870464
RE3041N: RE3041 | H+ + dioxygen + NADPH(4-) + leukotriene A4(1-) → H2O + NADP+(3-) + 5(S),6(S)-epoxy-15(S)-hydroxy-7E,9E,11Z,13E-eicosatetraenoic acid anion | nucleus | 1.13.11.34 | ALOX5 | 10224163, 11323741, 9870464
RE3286R: RE3286 | O2 + arachidonate + FADH2(2-) → H2O + FAD + 5,6-EET | endoplasmic reticulum | 1.14.14.1 | (CYP1A1) or (CYP1A2) or (CYP2E1) or (CYP3A4) or (CYP2C8) or (CYP2D6) or (CYP2A6) or (CYP19A1) or (CYP2C9) or (CYP4B1) or (CYP2B6) or (CYP3A5) or (CYP2A7) or (CYP3A7) or (CYP2F1) or (CYP2C18) or (CYP2J2) or (CYP4F8) or (CYP1B1) or (CYP2A13) or (CYP4Z1) or (CYP4X1) or (CYP2S1) or (CYP3A43) or (CYP4F11) or (CYP4F12) | 8651708
RE3287R: RE3287 | O2 + arachidonate + FADH2(2-) → H2O + FAD + 11,12-EET | endoplasmic reticulum | 1.14.14.1 | (CYP1A1) or (CYP1A2) or (CYP2E1) or (CYP3A4) or (CYP2C8) or (CYP2D6) or (CYP2A6) or (CYP19A1) or (CYP2C9) or (CYP4B1) or (CYP2B6) or (CYP3A5) or (CYP2A7) or (CYP3A7) or (CYP2F1) or (CYP2C18) or (CYP2J2) or (CYP4F8) or (CYP1B1) or (CYP2A13) or (CYP4Z1) or (CYP4X1) or (CYP2S1) or (CYP3A43) or (CYP4F11) or (CYP4F12) | 8651708
RE3288R: RE3288 | O2 + arachidonate + FADH2(2-) → H2O + FAD + 8,9-EET | endoplasmic reticulum | 1.14.14.1 | (CYP1A1) or (CYP1A2) or (CYP2E1) or (CYP3A4) or (CYP2C8) or (CYP2D6) or (CYP2A6) or (CYP19A1) or (CYP2C9) or (CYP4B1) or (CYP2B6) or (CYP3A5) or (CYP2A7) or (CYP3A7) or (CYP2F1) or (CYP2C18) or (CYP2J2) or (CYP4F8) or (CYP1B1) or (CYP2A13) or (CYP4Z1) or (CYP4X1) or (CYP2S1) or (CYP3A43) or (CYP4F11) or (CYP4F12) | 8651708
RE3289R: RE3289 | O2 + arachidonate + FADH2(2-) → H2O + FAD + 14,15-EET | endoplasmic reticulum | 1.14.14.1 | (CYP1A1) or (CYP1A2) or (CYP2E1) or (CYP3A4) or (CYP2C8) or (CYP2D6) or (CYP2A6) or (CYP19A1) or (CYP2C9) or (CYP4B1) or (CYP2B6) or (CYP3A5) or (CYP2A7) or (CYP3A7) or (CYP2F1) or (CYP2C18) or (CYP2J2) or (CYP4F8) or (CYP1B1) or (CYP2A13) or (CYP4Z1) or (CYP4X1) or (CYP2S1) or (CYP3A43) or (CYP4F11) or (CYP4F12) | 8651708
RE3474C: RE3474 | O2 + H+ + NADPH + 5(S)-HETE → H2O + NADP+ + 20-hydroxy-5S-HETE | cytosol | 1.14.13.30 | - | 1326548, 7929234
RE3474R: RE3474 | O2 + H+ + NADPH + 5(S)-HETE → H2O + NADP+ + 20-hydroxy-5S-HETE | endoplasmic reticulum | 1.14.13.30 | (CYP4F2) or (CYP4F3) or (CYP4F22) | 1326548, 7929234
RE3475C: RE3475 | O2 + 2 5(S)-HETE → 2 5,15-DiHETE | cytosol | 1.13.11.34 | - | 1326548, 7929234
RE3475N: RE3475 | dioxygen + 2 5(S)-HETE → 2 5,15-DiHETE | nucleus | 1.13.11.34 | ALOX5 | 1326548, 7929234
RE3476C: RE3476 | NADP+ + 5(S)-HETE ⇌ H+ + NADPH + 5-oxo-(6E,8Z,11Z,14Z)-eicosatetraenoic acid | cytosol | 1.1.1.184 | (CBR3) or (CBR1) | 1326548, 7929234
RE3526C: RE3526 | O2 + 2 5-oxo-(6E,8Z,11Z,14Z)-eicosatetraenoic acid → 2 5-oxo-12(S)-hydroxy-eicosa-6E,8Z,10E,14Z-tetraenoate | cytosol | 1.13.11.31 | ALOX12 | 1326548, 7929234
RE3469C: RE3469 | 5-oxo-12(S)-hydroxy-eicosa-6E,8Z,10E,14Z-tetraenoate ⇌ 5-oxo-6-trans-leukotriene B4 | cytosol | - | - | 1326548, 7929234
RE3470C: RE3470 | NADP+ + leukotriene B4(1-) ⇌ H+ + NADPH + 5-oxo-12(S)-hydroxy-eicosa-6E,8Z,10E,14Z-tetraenoate | cytosol | 1.1.1.184 | (CBR3) or (CBR1) | 1326548, 7929234
RE3476M: RE3476 | NADP+ + 5(S)-HETE ⇌ H+ + NADPH + 5-oxo-(6E,8Z,11Z,14Z)-eicosatetraenoic acid | mitochondrion | 1.1.1.184 | DHRS4 | 1326548, 7929234
RE3526M: RE3526 | O2 + 2 5-oxo-(6E,8Z,11Z,14Z)-eicosatetraenoic acid → 2 5-oxo-12(S)-hydroxy-eicosa-6E,8Z,10E,14Z-tetraenoate | mitochondrion | 1.13.11.31 | - | 1326548, 7929234
RE3470M: RE3470 | NADP+ + leukotriene B4(1-) ⇌ H+ + NADPH + 5-oxo-12(S)-hydroxy-eicosa-6E,8Z,10E,14Z-tetraenoate | mitochondrion | 1.1.1.184 | DHRS4 | 1326548, 7929234
RE3476X: RE3476 | NADP+ + 5(S)-HETE ⇌ H+ + NADPH + 5-oxo-(6E,8Z,11Z,14Z)-eicosatetraenoic acid | peroxisome | 1.1.1.184 | DHRS4 | 1326548, 7929234
RE3526X: RE3526 | O2 + 2 5-oxo-(6E,8Z,11Z,14Z)-eicosatetraenoic acid → 2 5-oxo-12(S)-hydroxy-eicosa-6E,8Z,10E,14Z-tetraenoate | peroxisome | 1.13.11.31 | - | 1326548, 7929234
RE3470X: RE3470 | NADP+ + leukotriene B4(1-) ⇌ H+ + NADPH + 5-oxo-12(S)-hydroxy-eicosa-6E,8Z,10E,14Z-tetraenoate | peroxisome | 1.1.1.184 | DHRS4 | 1326548, 7929234
RE3513C: RE3513 | O2 + 2 12-hydroxyeicosatetraenoate → 2 leukotriene B4(1-) | cytosol | 1.13.11.34 | - | 10224163, 2377602, 9837935
RE3514C: RE3514 | O2 + H+ + NADPH + leukotriene B4(1-) → H2O + NADP+ + 5,12,20-TriHETE | cytosol | 1.14.13.30 | - | 10224163, 2377602, 9837935
RE3513N: RE3513 | dioxygen + 2 12-hydroxyeicosatetraenoate → 2 leukotriene B4(1-) | nucleus | 1.13.11.34 | ALOX5 | 10224163, 2377602, 9837935
RE3513R: RE3513 | O2 + 2 12-hydroxyeicosatetraenoate → 2 leukotriene B4(1-) | endoplasmic reticulum | 1.13.11.34 | - | 10224163, 2377602, 9837935
RE3514R: RE3514 | O2 + H+ + NADPH + leukotriene B4(1-) → H2O + NADP+ + 5,12,20-TriHETE | endoplasmic reticulum | 1.14.13.30 | (CYP4F2) or (CYP4F3) or (CYP4F22) | 10224163, 2377602, 9837935
RE3518R: RE3518 | O2 + H+ + NADPH + (5Z,9E,14Z)-(8xi,11R,12S)-11,12-epoxy-8-hydroxyicosa-5,9,14-trienoate → H2O + NADP+ + 20-OH-hepoxilin A3 | endoplasmic reticulum | 1.14.13.30 | (CYP4F2) or (CYP4F3) or (CYP4F22) | 10224163, 2377602, 9837935
RE3519R: RE3519 | H2O + (5Z,9E,14Z)-(8xi,11R,12S)-11,12-epoxy-8-hydroxyicosa-5,9,14-trienoate ⇌ (5Z,9E,12S,14Z)-8,11,12-trihydroxyicosa-5,9,14-trienoate | endoplasmic reticulum | 3.3.2.9 | EPHX1 | 3942774
RE3519X: RE3519 | H2O + (5Z,9E,14Z)-(8xi,11R,12S)-11,12-epoxy-8-hydroxyicosa-5,9,14-trienoate ⇌ (5Z,9E,12S,14Z)-8,11,12-trihydroxyicosa-5,9,14-trienoate | peroxisome | 3.3.2.9 | EPHX2 | 3942774
RE3520C: RE3520 | 12(S)-HPETE(1-) ⇌ (5Z,9E,14Z)-(8xi,11R,12S)-11,12-epoxy-8-hydroxyicosa-5,9,14-trienoate | cytosol | 1.11.1.9 | GPX4 | 10224163, 2377602, 3942774, 9837935
RE3518C: RE3518 | O2 + H+ + NADPH + (5Z,9E,14Z)-(8xi,11R,12S)-11,12-epoxy-8-hydroxyicosa-5,9,14-trienoate → H2O + NADP+ + 20-OH-hepoxilin A3 | cytosol | 1.14.13.30 | - | 10224163, 2377602, 9837935
RE3519C: RE3519 | H2O + (5Z,9E,14Z)-(8xi,11R,12S)-11,12-epoxy-8-hydroxyicosa-5,9,14-trienoate ⇌ (5Z,9E,12S,14Z)-8,11,12-trihydroxyicosa-5,9,14-trienoate | cytosol | 3.3.2.9 | EPHX2 | 3942774
RE3521C: RE3521 | Reduced glutathione + (5Z,9E,14Z)-(8xi,11R,12S)-11,12-epoxy-8-hydroxyicosa-5,9,14-trienoate ⇌ hepoxilin A3-C | cytosol | 2.5.1.18 | - | 9755286
RE3520E: RE3520 | 12(S)-HPETE(1-) ⇌ (5Z,9E,14Z)-(8xi,11R,12S)-11,12-epoxy-8-hydroxyicosa-5,9,14-trienoate | extracellular space | 1.11.1.9 | (GPX5) or (GPX6) or (GPX7) or (GPX3) | 10224163, 2377602, 3942774, 9837935
RE3520M: RE3520 | 12(S)-HPETE(1-) ⇌ (5Z,9E,14Z)-(8xi,11R,12S)-11,12-epoxy-8-hydroxyicosa-5,9,14-trienoate | mitochondrion | 1.11.1.9 | (GPX1) or (GPX4) | 10224163, 2377602, 3942774, 9837935
RE3521M: RE3521 | glutathionate(1-) + (5Z,9E,14Z)-(8xi,11R,12S)-11,12-epoxy-8-hydroxyicosa-5,9,14-trienoate ⇌ hepoxilin A3-C | mitochondrion | 2.5.1.18 | (GSTZ1) or (MGST1) or (GSTK1) | 9755286
RE3520N: RE3520 | 12(S)-HPETE(1-) ⇌ (5Z,9E,14Z)-(8xi,11R,12S)-11,12-epoxy-8-hydroxyicosa-5,9,14-trienoate | nucleus | 1.11.1.9 | GPX4 | 10224163, 2377602, 3942774, 9837935
RE3521R: RE3521 | glutathionate(1-) + (5Z,9E,14Z)-(8xi,11R,12S)-11,12-epoxy-8-hydroxyicosa-5,9,14-trienoate ⇌ hepoxilin A3-C | endoplasmic reticulum | 2.5.1.18 | (MGST3) or (MGST2) or (MGST1) | 9755286
RE3521X: RE3521 | glutathionate(1-) + (5Z,9E,14Z)-(8xi,11R,12S)-11,12-epoxy-8-hydroxyicosa-5,9,14-trienoate ⇌ hepoxilin A3-C | peroxisome | 2.5.1.18 | GSTK1 | 9755286
RE3522C: RE3522 | O2 + H+ + NADPH + 12-hydroxyeicosatetraenoate → H2O + NADP+ + 12,20-DiHETE | cytosol | 1.14.13.30 | - | 3040745
RE3522R: RE3522 | O2 + H+ + NADPH + 12-hydroxyeicosatetraenoate → H2O + NADP+ + 12,20-DiHETE | endoplasmic reticulum | 1.14.13.30 | (CYP4F2) or (CYP4F3) or (CYP4F22) | 3040745
RE3525C: RE3525 | O2 + 2 5(S)-HETE → 2 leukotriene B4(1-) | cytosol | 1.13.11.31 | ALOX12 | 1326548, 7929234
RE3525M: RE3525 | O2 + 2 5(S)-HETE → 2 leukotriene B4(1-) | mitochondrion | 1.13.11.31 | - | 1326548, 7929234
RE3525N: RE3525 | dioxygen + 2 5(S)-HETE → 2 leukotriene B4(1-) | nucleus | 1.13.11.31 | - | 1326548, 7929234
RE3525R: RE3525 | O2 + 2 5(S)-HETE → 2 leukotriene B4(1-) | endoplasmic reticulum | 1.13.11.31 | - | 1326548, 7929234
RE3525X: RE3525 | O2 + 2 5(S)-HETE → 2 leukotriene B4(1-) | peroxisome | 1.13.11.31 | - | 1326548, 7929234